One subsystem of AGORA2 Bdellovibrio bacteriovorus SSB218315, a genome-scale metabolic model of Bdellovibrio bacteriovorus SSB218315, version 2.01: 186 reactions.

1. 1,2-Diacyl-sn-glycerol (dioctadecanoyl, n-C18:0) diffusion extracellular to periplasm
   1,2-Diacyl-sn-glycerol (dioctadecanoyl, n-C18:0) [extracellular space] <=> 1,2-Diacyl-sn-glycerol (dioctadecanoyl, n-C18:0) [periplasm]

2. 1,2 diacylglycerol transport (extracellular to cytoplasm, n-C18:0), periplasmatic
   1,2-Diacyl-sn-glycerol (dioctadecanoyl, n-C18:0) [periplasm] => 1,2-Diacyl-sn-glycerol (dioctadecanoyl, n-C18:0) [cytosol]

3. meso-2,6-Diaminoheptanedioate diffusion extracellular to periplasm
   meso-2,6-Diaminoheptanedioate [extracellular space] <=> meso-2,6-Diaminoheptanedioate [periplasm]

4. M-diaminopimelic acid ABC transport, periplasmatic
   meso-2,6-Diaminoheptanedioate [periplasm] + ATP [cytosol] + H2O [cytosol] => meso-2,6-Diaminoheptanedioate [cytosol] + ADP [cytosol] + H+ [cytosol] + phosphate [cytosol]

5. 2-Hydroxyphenylacetate diffusion extracellular to periplasm
   2-Hydroxyphenylacetate [extracellular space] <=> 2-Hydroxyphenylacetate [periplasm]

6. 2-Hydroxyphenylacetate transport in via proton symport reversible, periplasmatic
   2-Hydroxyphenylacetate [periplasm] + H+ [periplasm] <=> 2-Hydroxyphenylacetate [cytosol] + H+ [cytosol]

7. Adenosine diffusion extracellular to periplasm
   Adenosine [extracellular space] <=> Adenosine [periplasm]

8. Adenosine Transport Cnt3, periplasmatic
   Adenosine [periplasm] + H+ [periplasm] <=> Adenosine [cytosol] + H+ [cytosol]

9. L-alanyl-L-aspartate diffusion extracellular to periplasm
   L-alanyl-L-aspartate [extracellular space] <=> L-alanyl-L-aspartate [periplasm]

10. L-alanyl-L-aspartate transport via ABC system, periplasmatic
   L-alanyl-L-aspartate [periplasm] + ATP [cytosol] + H2O [cytosol] => ADP [cytosol] + L-alanyl-L-aspartate [cytosol] + H+ [cytosol] + phosphate [cytosol]

11. L-alanyl-L-glutamine diffusion extracellular to periplasm
   L-alanyl-L-glutamine [extracellular space] <=> L-alanyl-L-glutamine [periplasm]

12. L-alanyl-L-glutamine transport via ABC system, periplasmatic
   L-alanyl-L-glutamine [periplasm] + ATP [cytosol] + H2O [cytosol] => ADP [cytosol] + L-alanyl-L-glutamine [cytosol] + H+ [cytosol] + phosphate [cytosol]

13. L-alanyl-L-glutamate diffusion extracellular to periplasm
   L-alanyl-L-glutamate [extracellular space] <=> L-alanyl-L-glutamate [periplasm]

14. L-alanyl-L-glutamate transport via ABC system, periplasmatic
   L-alanyl-L-glutamate [periplasm] + ATP [cytosol] + H2O [cytosol] => ADP [cytosol] + L-alanyl-L-glutamate [cytosol] + H+ [cytosol] + phosphate [cytosol]

15. L-alanylglycine diffusion extracellular to periplasm
   L-alanylglycine [extracellular space] <=> L-alanylglycine [periplasm]

16. L-alanylglycine transport via ABC system, periplasmatic
   L-alanylglycine [periplasm] + ATP [cytosol] + H2O [cytosol] => ADP [cytosol] + L-alanylglycine [cytosol] + H+ [cytosol] + phosphate [cytosol]

17. L-alanyl-L-histidine diffusion extracellular to periplasm
   L-alanyl-L-histidine [extracellular space] <=> L-alanyl-L-histidine [periplasm]

18. L-alanyl-L-histidine transport via ABC system, periplasmatic
   L-alanyl-L-histidine [periplasm] + ATP [cytosol] + H2O [cytosol] => ADP [cytosol] + L-alanyl-L-histidine [cytosol] + H+ [cytosol] + phosphate [cytosol]

19. L-alanyl-L-leucine diffusion extracellular to periplasm
   L-alanyl-L-leucine [extracellular space] <=> L-alanyl-L-leucine [periplasm]

20. L-alanyl-L-leucine transport via ABC system, periplasmatic
   L-alanyl-L-leucine [periplasm] + ATP [cytosol] + H2O [cytosol] => ADP [cytosol] + L-alanyl-L-leucine [cytosol] + H+ [cytosol] + phosphate [cytosol]

21. L-alanyl-L-threonine diffusion extracellular to periplasm
   L-alanyl-L-threonine [extracellular space] <=> L-alanyl-L-threonine [periplasm]

22. L-alanyl-L-threonine transport via ABC system, periplasmatic
   L-alanyl-L-threonine [periplasm] + ATP [cytosol] + H2O [cytosol] => ADP [cytosol] + L-alanyl-L-threonine [cytosol] + H+ [cytosol] + phosphate [cytosol]

23. D-Arabinose diffusion extracellular to periplasm
   D-Arabinose [extracellular space] <=> D-Arabinose [periplasm]

24. D-Arabinose transport via proton symport, periplasmatic
   D-Arabinose [periplasm] + H+ [periplasm] <=> D-Arabinose [cytosol] + H+ [cytosol]

25. L-arginine diffusion extracellular to periplasm
   L-arginine [extracellular space] <=> L-arginine [periplasm]

26. L arginine transport in via proton symport, periplasmatic
   L-arginine [periplasm] + H+ [periplasm] => L-arginine [cytosol] + H+ [cytosol]

27. L-asparagine diffusion extracellular to periplasm
   L-asparagine [extracellular space] <=> L-asparagine [periplasm]

28. L-asparagine reversible transport via proton symport, periplasmatic
   L-asparagine [periplasm] + H+ [periplasm] <=> L-asparagine [cytosol] + H+ [cytosol]

29. butanesulfonate diffusion extracellular to periplasm
   butanesulfonate [extracellular space] <=> butanesulfonate [periplasm]

30. butanesulfonate transport via ABC system, periplasmatic
   ATP [cytosol] + butanesulfonate [periplasm] + H2O [cytosol] => ADP [cytosol] + butanesulfonate [cytosol] + H+ [cytosol] + phosphate [cytosol]

31. Benzamide transport via proton symport, periplasm
   Benzamide [periplasm] + H+ [periplasm] <=> Benzamide [cytosol] + H+ [cytosol]

32. beta-glucuronidase reaction product export Benzoate, periplasmatic
   benzoate [cytosol] => benzoate [periplasm]

33. benzoate diffusion extracellular to periplasm
   benzoate [extracellular space] <=> benzoate [periplasm]

34. calcium(2+) diffusion extracellular to periplasm, EC 3.6.3.8
   calcium(2+) [extracellular space] <=> calcium(2+) [periplasm]

35. Calcium transport via proton antiport, irreversible, periplasmatic
   calcium(2+) [periplasm] + H+ [cytosol] => calcium(2+) [cytosol] + H+ [periplasm]

36. cadmium transport out via ABC system, periplasmatic
   ATP [cytosol] + Cadmium [cytosol] + H2O [cytosol] => ADP [cytosol] + Cadmium [periplasm] + H+ [cytosol] + phosphate [cytosol]

37. cadmium transport out via antiport, reversible, periplasmatic
   Cadmium [cytosol] + H+ [periplasm] + potassium [periplasm] <=> Cadmium [periplasm] + H+ [cytosol] + potassium [cytosol]

38. Cadmium diffusion extracellular to periplasm
   Cadmium [extracellular space] <=> Cadmium [periplasm]

39. potassium transport via uniport reversible (facilitated diffusion), periplasmatic
   potassium [periplasm] <=> potassium [cytosol]

40. ZN2t4, periplasmatic
   H+ [periplasm] + potassium [periplasm] + Zinc [cytosol] <=> H+ [cytosol] + potassium [cytosol] + Zinc [periplasm]

41. Zinc diffusion extracellular to periplasm
   Zinc [extracellular space] <=> Zinc [periplasm]

42. zinc transport via ABC system, periplasmatic, EC 3.6.3.5
   ATP [cytosol] + H2O [cytosol] + Zinc [periplasm] => ADP [cytosol] + H+ [cytosol] + phosphate [cytosol] + Zinc [cytosol]

43. L-cysteinylglycine diffusion extracellular to periplasm
   L-cysteinylglycine [extracellular space] <=> L-cysteinylglycine [periplasm]

44. L-cysteinylglycine transport via ABC system, periplasmatic
   ATP [cytosol] + L-cysteinylglycine [periplasm] + H2O [cytosol] => ADP [cytosol] + L-cysteinylglycine [cytosol] + H+ [cytosol] + phosphate [cytosol]

45. Chloride diffusion extracellular to periplasm
   Chloride [extracellular space] <=> Chloride [periplasm]

46. Major Facilitator(MFS) TCDB:2.A.1.14.6, periplasmatic
   Chloride [periplasm] <=> Chloride [cytosol]

47. carbon dioxide diffusion extracellular to periplasm
   CO2 [extracellular space] <=> CO2 [periplasm]

48. CO2 Transporter via Diffusion, periplasmatic
   CO2 [periplasm] <=> CO2 [cytosol]

49. Co2+ diffusion extracellular to periplasm
   Co2+ [extracellular space] <=> Co2+ [periplasm]

50. cobalt transport in/out via permease (no H+), periplasmatic
   Co2+ [cytosol] <=> Co2+ [periplasm]

51. Cu2+ diffusion extracellular to periplasm
   Cu2+ [extracellular space] <=> Cu2+ [periplasm]

52. Copper transport via ABC system, periplasmatic
   ATP [cytosol] + Cu2+ [periplasm] + H2O [cytosol] => ADP [cytosol] + Cu2+ [cytosol] + H+ [cytosol] + phosphate [cytosol]

53. Copper export via ATPase, periplasmatic
   ATP [cytosol] + Cu2+ [cytosol] + H2O [cytosol] => ADP [cytosol] + Cu2+ [periplasm] + H+ [cytosol] + phosphate [cytosol]

54. Dextrin diffusion extracellular to periplasm
   Dextrin [extracellular space] <=> Dextrin [periplasm]

55. Dextrin uptake via ABC transporter, periplasmatic
   ATP [cytosol] + Dextrin [periplasm] + H2O [cytosol] => ADP [cytosol] + Dextrin [cytosol] + H+ [cytosol] + phosphate [cytosol]

56. ethanesulfonate diffusion extracellular to periplasm
   ethanesulfonate [extracellular space] <=> ethanesulfonate [periplasm]

57. ethanesulfonate transport via ABC system, periplasmatic
   ATP [cytosol] + ethanesulfonate [periplasm] + H2O [cytosol] => ADP [cytosol] + ethanesulfonate [cytosol] + H+ [cytosol] + phosphate [cytosol]

58. Fe2+ diffusion extracellular to periplasm
   Fe2+ [extracellular space] <=> Fe2+ [periplasm]

59. iron (II) transport via ABC system, periplasmatic
   ATP [cytosol] + Fe2+ [periplasm] + H2O [cytosol] => ADP [cytosol] + Fe2+ [cytosol] + H+ [cytosol] + phosphate [cytosol]

60. Fe3+ diffusion extracellular to periplasm
   Fe3+ [extracellular space] <=> Fe3+ [periplasm]

61. iron (III) transport via ABC system, periplasmatic, EC 3.6.3.30
   ATP [cytosol] + Fe3+ [periplasm] + H2O [cytosol] => ADP [cytosol] + Fe3+ [cytosol] + H+ [cytosol] + phosphate [cytosol]

62. Folate diffusion extracellular to periplasm
   Folate [extracellular space] <=> Folate [periplasm]

63. FOLt, periplasmatic
   Folate [periplasm] + H+ [periplasm] <=> Folate [cytosol] + H+ [cytosol]

64. Fumarate diffusion extracellular to periplasm
   Fumarate [extracellular space] <=> Fumarate [periplasm]

65. fumarate reversible transport via symport, periplasmatic
   Fumarate [periplasm] + H+ [periplasm] <=> Fumarate [cytosol] + H+ [cytosol]

66. D-glucose diffusion extracellular to periplasm
   D-glucose [extracellular space] <=> D-glucose [periplasm]

67. D-glucose transport via ABC system, periplasmatic, EC 3.6.3.17
   ATP [cytosol] + D-glucose [periplasm] + H2O [cytosol] => ADP [cytosol] + D-glucose [cytosol] + H+ [cytosol] + phosphate [cytosol]

68. L-glutamate diffusion extracellular to periplasm
   L-glutamate [extracellular space] <=> L-glutamate [periplasm]

69. Na+/glutamate symport (reversible), periplasmatic
   L-glutamate [periplasm] + Sodium [periplasm] <=> L-glutamate [cytosol] + Sodium [cytosol]

70. Glycyl-L-asparagine diffusion extracellular to periplasm
   Glycyl-L-asparagine [extracellular space] <=> Glycyl-L-asparagine [periplasm]

71. Glycyl-L-asparagine transport via ABC system, periplasmatic
   ATP [cytosol] + Glycyl-L-asparagine [periplasm] + H2O [cytosol] => ADP [cytosol] + Glycyl-L-asparagine [cytosol] + H+ [cytosol] + phosphate [cytosol]

72. Glycyl-L-aspartate diffusion extracellular to periplasm
   Glycyl-L-aspartate [extracellular space] <=> Glycyl-L-aspartate [periplasm]

73. Glycyl-L-aspartate transport via ABC system, periplasmatic
   ATP [cytosol] + Glycyl-L-aspartate [periplasm] + H2O [cytosol] => ADP [cytosol] + Glycyl-L-aspartate [cytosol] + H+ [cytosol] + phosphate [cytosol]

74. Gly-Cys diffusion extracellular to periplasm
   Gly-Cys [extracellular space] <=> Gly-Cys [periplasm]

75. Gly-Cys ABC transporter, periplasmatic
   ATP [cytosol] + Gly-Cys [periplasm] + H2O [cytosol] => ADP [cytosol] + Gly-Cys [cytosol] + H+ [cytosol] + phosphate [cytosol]

76. Glycerol diffusion extracellular to periplasm
   Glycerol [extracellular space] <=> Glycerol [periplasm]

77. Glycerol Transport via Channel, periplasmatic
   Glycerol [cytosol] <=> Glycerol [periplasm]

78. Glycyl-L-glutamine diffusion extracellular to periplasm
   Glycyl-L-glutamine [extracellular space] <=> Glycyl-L-glutamine [periplasm]

79. Glycyl-L-glutamine transport via ABC system, periplasmatic
   ATP [cytosol] + Glycyl-L-glutamine [periplasm] + H2O [cytosol] => ADP [cytosol] + Glycyl-L-glutamine [cytosol] + H+ [cytosol] + phosphate [cytosol]

80. Glycyl-L-glutamate diffusion extracellular to periplasm
   Glycyl-L-glutamate [extracellular space] <=> Glycyl-L-glutamate [periplasm]

81. Glycyl-L-glutamate transport via ABC system, periplasmatic
   ATP [cytosol] + Glycyl-L-glutamate [periplasm] + H2O [cytosol] => ADP [cytosol] + Glycyl-L-glutamate [cytosol] + H+ [cytosol] + phosphate [cytosol]

82. Glycylleucine diffusion extracellular to periplasm
   Glycylleucine [extracellular space] <=> Glycylleucine [periplasm]

83. Transport of Glycylleucine by the Apical Pept1 Amino Acid Transporters, periplasmatic
   Glycylleucine [periplasm] + H+ [periplasm] => Glycylleucine [cytosol] + H+ [cytosol]

84. Glycyl-L-methionine diffusion extracellular to periplasm
   Glycyl-L-methionine [extracellular space] <=> Glycyl-L-methionine [periplasm]

85. Glycyl-L-methionine transport via ABC system, periplasmatic
   ATP [cytosol] + Glycyl-L-methionine [periplasm] + H2O [cytosol] => ADP [cytosol] + Glycyl-L-methionine [cytosol] + H+ [cytosol] + phosphate [cytosol]

86. Glycylphenylalanine diffusion extracellular to periplasm
   Glycylphenylalanine [extracellular space] <=> Glycylphenylalanine [periplasm]

87. Glycyl-L-phenylalanine transport via ABC system, periplasmatic
   ATP [cytosol] + Glycylphenylalanine [periplasm] + H2O [cytosol] => ADP [cytosol] + Glycylphenylalanine [cytosol] + H+ [cytosol] + phosphate [cytosol]

88. Glycylproline diffusion extracellular to periplasm
   Glycylproline [extracellular space] <=> Glycylproline [periplasm]

89. Glycyl-L-proline transport via ABC system, periplasmatic
   ATP [cytosol] + Glycylproline [periplasm] + H2O [cytosol] => ADP [cytosol] + Glycylproline [cytosol] + H+ [cytosol] + phosphate [cytosol]

90. Glycyl-L-tyrosine diffusion extracellular to periplasm
   Glycyl-L-tyrosine [extracellular space] <=> Glycyl-L-tyrosine [periplasm]

91. Glycyl-L-tyrosine transport via ABC system, periplasmatic
   ATP [cytosol] + Glycyl-L-tyrosine [periplasm] + H2O [cytosol] => ADP [cytosol] + Glycyl-L-tyrosine [cytosol] + H+ [cytosol] + phosphate [cytosol]

92. Water diffusion extracellular to periplasm
   H2O [extracellular space] <=> H2O [periplasm]

93. H2O Transport via Diffusion, periplasmatic
   H2O [periplasm] <=> H2O [cytosol]

94. hexanesulfonate diffusion extracellular to periplasm
   hexanesulfonate [extracellular space] <=> hexanesulfonate [periplasm]

95. hexanesulfonate transport via ABC system, periplasmatic
   ATP [cytosol] + H2O [cytosol] + hexanesulfonate [periplasm] => ADP [cytosol] + H+ [cytosol] + hexanesulfonate [cytosol] + phosphate [cytosol]

96. Mercury (Hg+2) ABC transporter, periplasmatic
   ATP [cytosol] + H2O [cytosol] + Hg2+ [cytosol] => ADP [cytosol] + H+ [cytosol] + Hg2+ [periplasm] + phosphate [cytosol]

97. Hg2+ diffusion extracellular to periplasm
   Hg2+ [extracellular space] <=> Hg2+ [periplasm]

98. L-histidine diffusion extracellular to periplasm
   L-histidine [extracellular space] <=> L-histidine [periplasm]

99. L-histidine reversible transport via proton symport, periplasmatic
   H+ [periplasm] + L-histidine [periplasm] <=> H+ [cytosol] + L-histidine [cytosol]

100. proton diffusion extracellular to periplasm
   H+ [extracellular space] <=> H+ [periplasm]

101. L-isoleucine diffusion extracellular to periplasm
   L-isoleucine [extracellular space] <=> L-isoleucine [periplasm]

102. L-isoleucine transport via ABC system, periplasmatic
   ATP [cytosol] + H2O [cytosol] + L-isoleucine [periplasm] => ADP [cytosol] + H+ [cytosol] + L-isoleucine [cytosol] + phosphate [cytosol]

103. Isethionic acid diffusion extracellular to periplasm
   Isethionic acid [extracellular space] <=> Isethionic acid [periplasm]

104. isethionate transport via ABC system, periplasmatic
   ATP [cytosol] + H2O [cytosol] + Isethionic acid [periplasm] => ADP [cytosol] + H+ [cytosol] + Isethionic acid [cytosol] + phosphate [cytosol]

105. potassium diffusion extracellular to periplasm
   potassium [extracellular space] <=> potassium [periplasm]

106. Lactose diffusion extracellular to periplasm
   Lactose [extracellular space] <=> Lactose [periplasm]

107. lactose transport via ABC system (import), periplasmatic
   ATP [cytosol] + H2O [cytosol] + Lactose [periplasm] => ADP [cytosol] + H+ [cytosol] + Lactose [cytosol] + phosphate [cytosol]

108. L-cysteate(1-) diffusion extracellular to periplasm
   L-cysteate(1-) [extracellular space] <=> L-cysteate(1-) [periplasm]

109. L-cysteate transport via ABC system, periplasmatic
   L-cysteate(1-) [periplasm] + ATP [cytosol] + H2O [cytosol] => L-cysteate(1-) [cytosol] + ADP [cytosol] + H+ [cytosol] + phosphate [cytosol]

110. L-leucine diffusion extracellular to periplasm
   L-leucine [extracellular space] <=> L-leucine [periplasm]

111. L-leucine transport via ABC system, periplasmatic
   ATP [cytosol] + H2O [cytosol] + L-leucine [periplasm] => ADP [cytosol] + H+ [cytosol] + L-leucine [cytosol] + phosphate [cytosol]

112. Maltohexaose diffusion extracellular to periplasm
   Maltohexaose [extracellular space] <=> Maltohexaose [periplasm]

113. maltohexaose transport via ABC system, periplasmatic
   ATP [cytosol] + H2O [cytosol] + Maltohexaose [periplasm] => ADP [cytosol] + H+ [cytosol] + Maltohexaose [cytosol] + phosphate [cytosol]

114. maltotriose diffusion extracellular to periplasm
   maltotriose [extracellular space] <=> maltotriose [periplasm]

115. Maltotriose transport via ABC system, periplasmatic, EC 3.6.3
   ATP [cytosol] + H2O [cytosol] + maltotriose [periplasm] => ADP [cytosol] + H+ [cytosol] + maltotriose [cytosol] + phosphate [cytosol]

116. Maltose diffusion extracellular to periplasm
   Maltose [extracellular space] <=> Maltose [periplasm]

117. maltose transport via ABC system, periplasmatic, EC 3.6.3.19
   ATP [cytosol] + H2O [cytosol] + Maltose [periplasm] => ADP [cytosol] + H+ [cytosol] + Maltose [cytosol] + phosphate [cytosol]

118. maltose transport via PEP:Pyr PTS, periplasmatic
   Maltose [periplasm] + Phosphoenolpyruvate [cytosol] => Maltose 6-phosphate [cytosol] + Pyruvate [cytosol]

119. Transport of Pyruvate Reversible via Proton Symport, periplasmatic
   H+ [periplasm] + Pyruvate [periplasm] <=> H+ [cytosol] + Pyruvate [cytosol]

120. (S)-malate(2-) diffusion extracellular to periplasm
   L-malate [extracellular space] <=> L-malate [periplasm]

121. L-malate reversible transport via proton symport, periplasmatic
   H+ [periplasm] + L-malate [periplasm] <=> H+ [cytosol] + L-malate [cytosol]

122. L-methionyl-L-alanine diffusion extracellular to periplasm
   L-methionyl-L-alanine [extracellular space] <=> L-methionyl-L-alanine [periplasm]

123. L-methionyl-L-alanine transport via ABC system, periplasmatic
   ATP [cytosol] + H2O [cytosol] + L-methionyl-L-alanine [periplasm] => ADP [cytosol] + H+ [cytosol] + L-methionyl-L-alanine [cytosol] + phosphate [cytosol]

124. L-methionine diffusion extracellular to periplasm
   L-methionine [extracellular space] <=> L-methionine [periplasm]

125. L-methionine reversible transport via proton symport, periplasmatic
   H+ [periplasm] + L-methionine [periplasm] <=> H+ [cytosol] + L-methionine [cytosol]

126. magnesium diffusion extracellular to periplasm
   magnesium [extracellular space] <=> magnesium [periplasm]

127. magnesium transport via ABC system, periplasmatic
   ATP [cytosol] + H2O [cytosol] + magnesium [periplasm] => ADP [cytosol] + H+ [cytosol] + magnesium [cytosol] + phosphate [cytosol]

128. magnesium transport in/out via permease (no H+), periplasmatic
   magnesium [cytosol] <=> magnesium [periplasm]

129. Mn2+ diffusion extracellular to periplasm
   Mn2+ [extracellular space] <=> Mn2+ [periplasm]

130. manganese transport in via proton symport, periplasmatic
   H+ [periplasm] + Mn2+ [periplasm] => H+ [cytosol] + Mn2+ [cytosol]

131. 3-(n-Morpholino)Propanesulfonic Acid diffusion extracellular to periplasm
   3-(n-Morpholino)Propanesulfonic Acid [extracellular space] <=> 3-(n-Morpholino)Propanesulfonic Acid [periplasm]

132. MOPS transport via ABC system, periplasmatic
   ATP [cytosol] + H2O [cytosol] + 3-(n-Morpholino)Propanesulfonic Acid [periplasm] => ADP [cytosol] + H+ [cytosol] + 3-(n-Morpholino)Propanesulfonic Acid [cytosol] + phosphate [cytosol]

133. Menaquinone 7 diffusion extracellular to periplasm
   Menaquinone 7 [extracellular space] <=> Menaquinone 7 [periplasm]

134. Menaquinone secretion (menaquinone 7), periplasmatic
   Menaquinone 7 [periplasm] => Menaquinone 7 [cytosol]

135. methanesulfonate diffusion extracellular to periplasm
   methanesulfonate [extracellular space] <=> methanesulfonate [periplasm]

136. methanesulfonate transport via ABC system (periplasm), periplasmatic
   ATP [cytosol] + H2O [cytosol] + methanesulfonate [periplasm] => ADP [cytosol] + H+ [cytosol] + methanesulfonate [cytosol] + phosphate [cytosol]

137. Nitrous oxide diffusion extracellular to periplasm
   Nitrous oxide [extracellular space] <=> Nitrous oxide [periplasm]

138. Sodium diffusion extracellular to periplasm
   Sodium [extracellular space] <=> Sodium [periplasm]

139. Transport of Ammonium ion, periplasmatic
   Ammonium [periplasm] <=> Ammonium [cytosol]

140. Ammonium diffusion extracellular to periplasm
   Ammonium [extracellular space] <=> Ammonium [periplasm]

141. Nitric oxide diffusion extracellular to periplasm
   Nitric oxide [extracellular space] <=> Nitric oxide [periplasm]

142. O2 transport in via diffusion, periplasmatic
   O2 [periplasm] => O2 [cytosol]

143. O2 diffusion extracellular to periplasm
   O2 [extracellular space] <=> O2 [periplasm]

144. PAP reversible uniport, periplasmatic
   adenosine 3,5-bismonophosphate(4-) [periplasm] <=> adenosine 3,5-bismonophosphate(4-) [cytosol]

145. Lead diffusion extracellular to periplasm
   Lead [extracellular space] <=> Lead [periplasm]

146. Lead (Pb+2) ABC transporter, periplasmatic
   ATP [cytosol] + H2O [cytosol] + Lead [cytosol] => ADP [cytosol] + H+ [cytosol] + Lead [periplasm] + phosphate [cytosol]

147. Protoheme diffusion extracellular to periplasm
   Protoheme [extracellular space] <=> Protoheme [periplasm]

148. Heme transport via ABC system, periplasmatic
   ATP [cytosol] + H2O [cytosol] + Protoheme [periplasm] => ADP [cytosol] + H+ [cytosol] + Protoheme [cytosol] + phosphate [cytosol]

149. L-phenylalanine diffusion extracellular to periplasm
   L-phenylalanine [extracellular space] <=> L-phenylalanine [periplasm]

150. L-phenylalanine reversible transport via proton symport, periplasmatic
   H+ [periplasm] + L-phenylalanine [periplasm] <=> H+ [cytosol] + L-phenylalanine [cytosol]

151. phosphate transport via ABC system, periplasmatic
   ATP [cytosol] + H2O [cytosol] + phosphate [periplasm] => ADP [cytosol] + H+ [cytosol] + 2 phosphate [cytosol]

152. PIt7ir, periplasmatic
   3 Sodium [periplasm] + phosphate [periplasm] => 3 Sodium [cytosol] + phosphate [cytosol]

153. hydrogenphosphate diffusion extracellular to periplasm
   phosphate [extracellular space] <=> phosphate [periplasm]

154. L-proline diffusion extracellular to periplasm
   L-proline [extracellular space] <=> L-proline [periplasm]

155. L-Proline Reversible Transport via Proton Symport, periplasmatic
   H+ [periplasm] + L-proline [periplasm] <=> H+ [cytosol] + L-proline [cytosol]

156. Putrescine diffusion extracellular to periplasm
   Putrescine [extracellular space] <=> Putrescine [periplasm]

157. Putrescine-ABC transport, periplasmatic, EC 3.6.3.31
   ATP [cytosol] + H2O [cytosol] + Putrescine [periplasm] => ADP [cytosol] + H+ [cytosol] + phosphate [cytosol] + Putrescine [cytosol]

158. pyruvate diffusion extracellular to periplasm
   Pyruvate [extracellular space] <=> Pyruvate [periplasm]

159. Riboflavin diffusion extracellular to periplasm
   Riboflavin [extracellular space] <=> Riboflavin [periplasm]

160. riboflavin transport in via proton symport reversible, periplasmatic
   H+ [periplasm] + Riboflavin [periplasm] <=> H+ [cytosol] + Riboflavin [cytosol]

161. D-glucitol diffusion extracellular to periplasm
   D-glucitol [extracellular space] <=> D-glucitol [periplasm]

162. D sorbitol transport in via proton symport, periplasmatic
   H+ [periplasm] + D-glucitol [periplasm] <=> H+ [cytosol] + D-glucitol [cytosol]

163. L-serine diffusion extracellular to periplasm
   L-serine [extracellular space] <=> L-serine [periplasm]

164. L-serine reversible transport via proton symport, periplasmatic
   H+ [periplasm] + L-serine [periplasm] <=> H+ [cytosol] + L-serine [cytosol]

165. sulfate diffusion extracellular to periplasm
   sulfate [extracellular space] <=> sulfate [periplasm]

166. sulfate transport in via proton symport, periplasmatic
   H+ [periplasm] + sulfate [periplasm] <=> H+ [cytosol] + sulfate [cytosol]

167. Spermidine diffusion extracellular to periplasm
   Spermidine [extracellular space] <=> Spermidine [periplasm]

168. spermidine transport via ABC system, periplasmatic, EC 3.6.3.31
   ATP [cytosol] + H2O [cytosol] + Spermidine [periplasm] => ADP [cytosol] + H+ [cytosol] + phosphate [cytosol] + Spermidine [cytosol]

169. Succinate diffusion extracellular to periplasm
   Succinate [extracellular space] <=> Succinate [periplasm]

170. succinate transport via proton symport, periplasmatic
   H+ [periplasm] + Succinate [periplasm] <=> H+ [cytosol] + Succinate [cytosol]

171. Sucrose diffusion extracellular to periplasm
   Sucrose [extracellular space] <=> Sucrose [periplasm]

172. sucrose transport in via proton symport, periplasmatic
   H+ [periplasm] + Sucrose [periplasm] => H+ [cytosol] + Sucrose [cytosol]

173. sulfoacetate diffusion extracellular to periplasm
   sulfoacetate [extracellular space] <=> sulfoacetate [periplasm]

174. sulfoacetate transport via ABC system, periplasmatic
   ATP [cytosol] + H2O [cytosol] + sulfoacetate [periplasm] => ADP [cytosol] + H+ [cytosol] + phosphate [cytosol] + sulfoacetate [cytosol]

175. Taurine diffusion extracellular to periplasm
   Taurine [extracellular space] <=> Taurine [periplasm]

176. taurine transport via ABC system, periplasmatic, EC 3.6.3.36
   ATP [cytosol] + H2O [cytosol] + Taurine [periplasm] => ADP [cytosol] + H+ [cytosol] + phosphate [cytosol] + Taurine [cytosol]

177. Thiamin diffusion extracellular to periplasm
   Thiamin [extracellular space] <=> Thiamin [periplasm]

178. thiamine transport via ABC system, periplasmatic
   ATP [cytosol] + H2O [cytosol] + Thiamin [periplasm] => ADP [cytosol] + H+ [cytosol] + phosphate [cytosol] + Thiamin [cytosol]

179. L-threonine diffusion extracellular to periplasm
   L-threonine [extracellular space] <=> L-threonine [periplasm]

180. L-threonine reversible transport via proton symport, periplasmatic
   H+ [periplasm] + L-threonine [periplasm] <=> H+ [cytosol] + L-threonine [cytosol]

181. L-tryptophan diffusion extracellular to periplasm
   L-tryptophan [extracellular space] <=> L-tryptophan [periplasm]

182. L-tryptophan reversible transport via proton symport, periplasmatic
   H+ [periplasm] + L-tryptophan [periplasm] <=> H+ [cytosol] + L-tryptophan [cytosol]

183. L-tyrosine diffusion extracellular to periplasm
   L-tyrosine [extracellular space] <=> L-tyrosine [periplasm]

184. L-tyrosine reversible transport via proton symport, periplasmatic
   H+ [periplasm] + L-tyrosine [periplasm] <=> H+ [cytosol] + L-tyrosine [cytosol]

185. L-valine diffusion extracellular to periplasm
   L-valine [extracellular space] <=> L-valine [periplasm]

186. L-valine transport via ABC system, periplasmatic
   ATP [cytosol] + H2O [cytosol] + L-valine [periplasm] => ADP [cytosol] + H+ [cytosol] + phosphate [cytosol] + L-valine [cytosol]

Subsystem: Transport, periplasmatic